One subsystem of P3_B12 (Mvgnu/glyclact), a genome-scale metabolic model of an organism or community that the file does not name: 90 reactions and 67 genes.
The model file names no subsystems; reactions are grouped by the subsystem or pathway that their identifiers have in BiGG, VMH, KEGG or MetaCyc, so a group may be only a fragment of its pathway.

reaction | equation | compartment | EC | gene rule | PMID
4-Hydroxy-L-threonine kinase | 4-Hydroxy-L-threonine + ATP => ADP + H+ + O-Phospho-4-hydroxy-L-threonine | cytosol | 2.7.1 | - | -
O-Phospho-4-hydroxy-L-threonine:2-oxoglutarate aminotransferase | L-Glutamate + 2-Oxo-3-hydroxy-4-phosphobutanoate <=> 2-Oxoglutarate + O-Phospho-4-hydroxy-L-threonine | cytosol | 2.6.1.52 | FGFGBCHD_01907 | -
2-succinyl-5-enolpyruvyl-6-hydroxy-3-cyclohexene-1-carboxylate synthase | 2-Oxoglutarate + H+ + Isochorismate => 2-succinyl-5-enolpyruvyl-6-hydroxy-3-cyclohexene-1-carboxylate + CO2 | cytosol | 2.2.1.9 | - | -
2-succinyl-6-hydroxy-2,4-cyclohexadiene 1-carboxylate synthase | 2-succinyl-5-enolpyruvyl-6-hydroxy-3-cyclohexene-1-carboxylate => 2-Succinyl-6-hydroxy-2,4-cyclohexadiene-1-carboxylate + Pyruvate | cytosol | 4.2.99.20 | FGFGBCHD_01607 | -
O-succinylbenzoate-CoA synthase | 2-Succinyl-6-hydroxy-2,4-cyclohexadiene-1-carboxylate => H2O + O-Succinylbenzoate | cytosol | 4.2.1.113 | FGFGBCHD_01610 | -
O-succinylbenzoate-CoA ligase | ATP + CoA + O-Succinylbenzoate => AMP + Diphosphate + O-Succinylbenzoyl-CoA | cytosol | 6.2.1.26 | FGFGBCHD_01356 or FGFGBCHD_01609 | -
Naphthoate synthase | O-Succinylbenzoyl-CoA => CoA + 1,4-Dihydroxy-2-naphthoate | cytosol | 4.1.3.36 | FGFGBCHD_01608 | -
1-deoxy-D-xylulose 5-phosphate synthase | Glyceraldehyde 3-phosphate + H+ + Pyruvate => CO2 + 1-deoxy-D-xylulose 5-phosphate | cytosol | 2.2.1.7 | FGFGBCHD_00928 | -
1-deoxy-D-xylulose reductoisomerase | 1-deoxy-D-xylulose 5-phosphate + H+ + NADPH => 2-C-methyl-D-erythritol 4-phosphate + NADP+ | cytosol | 1.1.1.267 | - | -
4-amino-4-deoxychorismate synthase | Chorismate + L-Glutamine => 4-amino-4-deoxychorismate + L-Glutamate | cytosol | 2.6.1.85 | FGFGBCHD_01191 and FGFGBCHD_01192 | -
4-aminobenzoate synthase | 4-amino-4-deoxychorismate => 4-Aminobenzoate + H+ + Pyruvate | cytosol | 4.1.3.38 | FGFGBCHD_01940 or (FGFGBCHD_01191 and FGFGBCHD_01192) | -
Dihydrofolate synthase | ATP + Dihydropteroate + L-Glutamate => ADP + 7,8-Dihydrofolate + H+ + Phosphate | cytosol | 6.3.2.12, 6.3.2.17 | FGFGBCHD_00617 | -
Dihydrofolate reductase | 7,8-Dihydrofolate + H+ + NADPH <=> NADP+ + 5,6,7,8-Tetrahydrofolate | cytosol | 1.5.1.3 | FGFGBCHD_00625 or FGFGBCHD_01713 | -
S-adenosylmethione:2-demthylmenaquinole methyltransferase (menaquinone 8) | 2-Demethylmenaquinol 8 + S-Adenosyl-L-methionine => S-Adenosyl-L-homocysteine + H+ + Menaquinol 8 | cytosol | 2.1.1.163 | - | -
S-adenosylmethione:2-demethylmenaquinone methyltransferase | 2-Demethylmenaquinone 8 + S-Adenosyl-L-methionine => S-Adenosyl-L-homocysteine + H+ + Menaquinone 8 | cytosol | - | FGFGBCHD_00924 | -
5-amino-6-(5-phosphoribosylamino)uracil reductase | 5-Amino-6-(5'-phosphoribosylamino)uracil + H+ + NADPH => 5-Amino-6-(5'-phosphoribitylamino)uracil + NADP+ | cytosol | 1.1.1.193 | FGFGBCHD_00733 | -
Pyrimidine phosphatase | 5-Amino-6-(5'-phosphoribitylamino)uracil + H2O => 4-(1-D-Ribitylamino)-5-aminouracil + Phosphate | cytosol | 3.1.3.-, 3.1.3.104 | FGFGBCHD_01204 or FGFGBCHD_01347 | -
Riboflavin synthase | 4-(1-D-Ribitylamino)-5-aminouracil + 3,4-dihydroxy-2-butanone 4-phosphate => 6,7-Dimethyl-8-(1-D-ribityl)lumazine + 2 H2O + Phosphate | cytosol | 2.5.1.78, 2.5.1.9 | FGFGBCHD_00732 | -
Riboflavin synthase | 2 6,7-Dimethyl-8-(1-D-ribityl)lumazine => 4-(1-D-Ribitylamino)-5-aminouracil + Riboflavin C17H20N4O6 | cytosol | 2.5.1.9 | FGFGBCHD_00730 | -
Flavin reductase | H+ + NADPH + Riboflavin C17H20N4O6 => NADP+ + Reduced riboflavin | cytosol | 1.5.1.30, 1.5.1.41 | FGFGBCHD_01912 | -
Riboflavin kinase | ATP + Riboflavin C17H20N4O6 => ADP + FMN C17H19N4O9P + H+ | cytosol | 2.7.1.26 | FGFGBCHD_00649 | -
FMN adenylyltransferase | ATP + FMN C17H19N4O9P + H+ => FAD + Diphosphate | cytosol | 2.7.7.2 | FGFGBCHD_00649 | -
FMN reductase | FMN C17H19N4O9P + H+ + NADH => Reduced FMN + NAD+ | cytosol | 1.5.1.-, 1.5.1.36, 1.5.1.39, 1.5.1.41, 1.5.1.42 | FGFGBCHD_00946 | -
FMN reductase | FMN C17H19N4O9P + H+ + NADPH => Reduced FMN + NADP+ | cytosol | 1.5.1.-, 1.5.1.38, 1.5.1.39 | FGFGBCHD_01912 | -
3,4-Dihydroxy-2-butanone-4-phosphate synthase | D-Ribulose 5-phosphate => 3,4-dihydroxy-2-butanone 4-phosphate + Formate | cytosol | 4.1.99.12 | FGFGBCHD_00731 | -
2 3 dihydroxybenzoylserine hydrolase | 2,3-dihydroxybenzoylserine + H2O => 2,3-Dihydroxybenzoate + L-Serine | cytosol | - | - | -
2,3-dihydro-2,3-dihydroxybenzoate dehydrogenase | 2,3-Dihydro-2,3-dihydroxybenzoate + NAD+ <=> 2,3-Dihydroxybenzoate + H+ + NADH | cytosol | 1.3.1.28 | FGFGBCHD_01362 | -
1-hydroxy-2-methyl-2-(E)-butenyl 4-diphosphate reductase (dmpp) | 1-hydroxy-2-methyl-2-(E)-butenyl 4-diphosphate + H+ + NADH => Dimethylallyl diphosphate + H2O + NAD+ | cytosol | 1.17.1.2 | FGFGBCHD_01504 | -
Dimethylallyltranstransferase | Dimethylallyl diphosphate + Isopentenyl diphosphate => Geranyl diphosphate + Diphosphate | cytosol | 2.5.1.1 | FGFGBCHD_02514 | -
Geranyltranstransferase | Geranyl diphosphate + Isopentenyl diphosphate => Farnesyl diphosphate + Diphosphate | cytosol | 2.5.1.10 | FGFGBCHD_02514 | -
Undecaprenyl diphosphate synthase | Farnesyl diphosphate + 8 Isopentenyl diphosphate + H+ => 8 Diphosphate + Undecaprenyl diphosphate | cytosol | 2.5.1.31 | FGFGBCHD_01164 and FGFGBCHD_02019 | -
Isopentenyl-diphosphate D-isomerase | Isopentenyl diphosphate <=> Dimethylallyl diphosphate | cytosol | 5.3.3.2 | FGFGBCHD_00470 | -
Erythrose 4-phosphate dehydrogenase | D-Erythrose 4-phosphate + H2O + NAD+ <=> 4-Phospho-D-erythronate + 2 H+ + NADH | cytosol | 1.2.1.72 | - | -
Erythronate 4-phosphate (4per) dehydrogenase | 4-Phospho-D-erythronate + NAD+ <=> H+ + NADH + 2-Oxo-3-hydroxy-4-phosphobutanoate | cytosol | 1.1.1.290 | - | -
FAD reductase | FAD + H+ + NADPH => FADH2 + NADP+ | cytosol | 1.5.1.30, 1.5.1.45 | FGFGBCHD_01912 | -
GDP diphosphokinase | ATP + GDP => AMP + H+ + Guanosine 3',5'-bis(diphosphate) | cytosol | 2.7.6.5 | FGFGBCHD_02499 | -
Guanosine-3',5'-bis(diphosphate) 3'-diphosphatase | H2O + Guanosine 3',5'-bis(diphosphate) => GDP + Diphosphate | cytosol | 3.1.7.2 | FGFGBCHD_02499 | -
Glutamyl-tRNA reductase | L-Glutamyl-tRNA(Glu) + H+ + NADPH => L-Glutamate 1-semialdehyde + NADP+ + TRNA (Glu) | cytosol | 1.2.1.70 | - | -
GSEALD | L-Glutamate 1-semialdehyde + H2O + NADP+ => L-Glutamate + 2 H+ + NADPH | cytosol | - | - | -
Glutathione oxidoreductase | Oxidized glutathione + H+ + NADPH <=> 2 Reduced glutathione + NADP+ | cytosol | 1.8.1.7 | FGFGBCHD_01495 | -
Formaldehyde glutathione ligase (spontaneous) | Formaldehyde + Reduced glutathione <=> Hydroxymethylglutathione | cytosol | 4.4.1.22 | none (spontaneous) | -
Formaldehyde dehydrogenase | Hydroxymethylglutathione + NAD+ <=> S-Formylglutathione + H+ + NADH | cytosol | 1.1.1.284 | - | -
S-Formylglutathione hydralase | S-Formylglutathione + H2O => Formate + Reduced glutathione + H+ | cytosol | 3.1.2.12 | FGFGBCHD_01029 | -
Glutathione hydralase (periplasmic) | Reduced glutathione + H2O => Cys Gly + L-Glutamate | periplasm | 3.4.19.13 | - | -
GTP cyclohydrolase I | GTP + H2O => 2-Amino-4-hydroxy-6-(erythro-1,2,3-trihydroxypropyl)dihydropteridine triphosphate + Formate + H+ | cytosol | 3.5.4.16 | FGFGBCHD_00620 | -
Dihydroneopterin triphosphate pyrophosphatase | 2-Amino-4-hydroxy-6-(erythro-1,2,3-trihydroxypropyl)dihydropteridine triphosphate + H2O => Dihydroneopterin monophosphate + H+ + Diphosphate | cytosol | 3.6.1.67 | FGFGBCHD_00241 or FGFGBCHD_01069 or FGFGBCHD_01849 or FGFGBCHD_02126 | -
Dihydroneopterin monophosphate dephosphorylase | Dihydroneopterin monophosphate + H2O => Dihydroneopterin + Phosphate | cytosol | 3.6.1.- | FGFGBCHD_01069 or FGFGBCHD_01849 | -
GTP diphosphokinase | ATP + GTP => AMP + Guanosine 3'-diphosphate 5'-triphosphate + H+ | cytosol | 2.7.6.5 | FGFGBCHD_00091 or FGFGBCHD_00429 | -
Guanosine 3'-diphosphate 5'-triphosphate 3'-diphosphatase | Guanosine 3'-diphosphate 5'-triphosphate + H2O => GTP + Diphosphate | cytosol | 3.1.7.2 | - | -
Hydroxyethylthiazole kinase | 4-Methyl-5-(2-hydroxyethyl)-thiazole + ATP => 4-Methyl-5-(2-phosphoethyl)-thiazole + ADP + H+ | cytosol | 2.7.1.50 | FGFGBCHD_01249 | -
Thiamine-phosphate diphosphorylase | 2-Methyl-4-amino-5-hydroxymethylpyrimidine diphosphate + 4-Methyl-5-(2-phosphoethyl)-thiazole + H+ => Diphosphate + Thiamin monophosphate | cytosol | 2.5.1.3 | FGFGBCHD_01251 | -
Thiamine-phosphate kinase | ATP + Thiamin monophosphate => ADP + Thiamine diphosphate | cytosol | 2.7.4.16 | - | -
Hydroxymethylpyrimidine kinase (ATP) | 4-Amino-5-hydroxymethyl-2-methylpyrimidine + ATP => 4-Amino-2-methyl-5-phosphomethylpyrimidine + ADP + H+ | cytosol | 2.7.1.49 | FGFGBCHD_00502 or FGFGBCHD_01250 | -
Phosphomethylpyrimidine kinase | 4-Amino-2-methyl-5-phosphomethylpyrimidine + ATP => 2-Methyl-4-amino-5-hydroxymethylpyrimidine diphosphate + ADP | cytosol | 2.7.4.7 | FGFGBCHD_00502 or FGFGBCHD_01250 | -
2-Methyl-4-amino-5-hydroxymethylpyrimidine diphosphatase | 2-Methyl-4-amino-5-hydroxymethylpyrimidine diphosphate + H2O => 4-Amino-2-methyl-5-phosphomethylpyrimidine + H+ + Phosphate | cytosol | - | FGFGBCHD_00911 | -
Isochorismate synthase | Chorismate <=> Isochorismate | cytosol | 5.4.4.2 | FGFGBCHD_01605 | -
Isochorismatase | H2O + Isochorismate => 2,3-Dihydro-2,3-dihydroxybenzoate + Pyruvate | cytosol | 3.3.2.1 | FGFGBCHD_00776 or FGFGBCHD_02089 | -
1-hydroxy-2-methyl-2-(E)-butenyl 4-diphosphate reductase (ipdp) | 1-hydroxy-2-methyl-2-(E)-butenyl 4-diphosphate + H+ + NADH => H2O + Isopentenyl diphosphate + NAD+ | cytosol | 1.17.1.2 | FGFGBCHD_01504 | -
Lipoyl-adenylate protein ligase | Lipoyl-AMP => AMP + Lipoate (protein bound) | cytosol | - | FGFGBCHD_00047 | -
L threonine kinase | ATP + L-Threonine => ADP + H+ + L-Threonine O-3-phosphate | cytosol | 2.7.1.177 | FGFGBCHD_02304 | -
2-C-methyl-D-erythritol 2,4-cyclodiphosphate synthase | 2-phospho-4-(cytidine 5'-diphospho)-2-C-methyl-D-erythritol => 2-C-methyl-D-erythritol 2,4-cyclodiphosphate + CMP | cytosol | 4.6.1.12 | - | -
3-methyl-2-oxobutanoate hydroxymethyltransferase | 3-Methyl-2-oxobutanoate + H2O + 5,10-Methylenetetrahydrofolate => 2-Dehydropantoate + 5,6,7,8-Tetrahydrofolate | cytosol | 2.1.2.11 | - | -
2-dehydropantoate 2-reductase | 2-Dehydropantoate + H+ + NADPH => NADP+ + (R)-Pantoate | cytosol | 1.1.1.169 | - | -
NAD diphosphatase | H2O + NAD+ => AMP + 2 H+ + NMN | cytosol | 3.6.1.22, 3.6.1.9 | FGFGBCHD_00691 | -
Nicotinamide-nucleotide adenylyltransferase | ATP + H+ + NMN => NAD+ + Diphosphate | cytosol | 2.7.7.1, 2.7.7.18 | FGFGBCHD_00244 or FGFGBCHD_00676 or FGFGBCHD_01743 | -
NAD kinase | ATP + NAD+ => ADP + H+ + NADP+ | cytosol | 2.7.1.23 | FGFGBCHD_00430 | -
NAD nucleosidase | H2O + NAD+ => ADPribose + H+ + Nicotinamide | cytosol | 3.2.2.5, 3.2.2.6, 3.5.1.- | - | -
Nicotinamidase | H2O + Nicotinamide => Nicotinate + Ammonium | cytosol | 3.5.1.19 | FGFGBCHD_00285 or FGFGBCHD_00739 | -
Nicotinic acid mononucleotide pyrophosphorylase | ATP + H2O + Nicotinate + 5-Phospho-alpha-D-ribose 1-diphosphate => ADP + Nicotinate D-ribonucleotide + Phosphate + Diphosphate | cytosol | 6.3.4.21 | - | -
NAD synthase (nh3) | ATP + Deamino-NAD+ + Ammonium => AMP + H+ + NAD+ + Diphosphate | cytosol | 6.3.1.5, 6.3.5.1 | FGFGBCHD_00672 | -
Pantothenate kinase | ATP + (R)-Pantothenate => D-4'-Phosphopantothenate + ADP + H+ | cytosol | 2.7.1.33 | FGFGBCHD_01114 | -
Phosphopantothenate-cysteine ligase | D-4'-Phosphopantothenate + CTP + L-Cysteine => N-((R)-4-Phosphopantothenoyl)-L-cysteine + CMP + H+ + Diphosphate | cytosol | 6.3.2.5 | FGFGBCHD_01860 | -
Phosphopantothenoylcysteine decarboxylase | N-((R)-4-Phosphopantothenoyl)-L-cysteine + H+ => CO2 + Pantetheine 4'-phosphate | cytosol | 4.1.1.36 | FGFGBCHD_01859 or FGFGBCHD_01860 | -
Pantetheine-phosphate adenylyltransferase | ATP + H+ + Pantetheine 4'-phosphate => Dephospho-CoA + Diphosphate | cytosol | 2.7.7.3 | FGFGBCHD_02446 | -
Dephospho-CoA kinase | ATP + Dephospho-CoA => ADP + CoA + H+ | cytosol | 2.7.1.24 | FGFGBCHD_01952 | -
Porphobilinogen synthase | 2 5-Amino-4-oxopentanoate => 2 H2O + H+ + Porphobilinogen | cytosol | 4.2.1.24 | - | -
Hydroxymethylbilane synthase | H2O + 4 Porphobilinogen => Hydroxymethylbilane + 4 Ammonium | cytosol | 2.5.1.61, 4.3.1.8 | - | -
Uroporphyrinogen-III synthase | Hydroxymethylbilane => H2O + Uroporphyrinogen III | cytosol | 4.2.1.75 | - | -
Uroporphyrinogen decarboxylase (uroporphyrinogen III) | 4 H+ + Uroporphyrinogen III => 4 CO2 + Coproporphyrinogen III | cytosol | 4.1.1.37 | - | -
Coproporphyrinogen oxidase (O2 required) | Coproporphyrinogen III + 2 H+ + O2 => 2 CO2 + 2 H2O + Protoporphyrinogen IX | cytosol | 1.3.3.3 | FGFGBCHD_00638 | -
Protoporphyrinogen oxidase (aerobic) | 1.5 O2 + Protoporphyrinogen IX => 3 H2O + Protoporphyrin | cytosol | 1.3.3.4 | FGFGBCHD_01902 | -
Ferrochelatase | Fe2+ + Protoporphyrin => 2 H+ + Protoheme | cytosol | 4.99.1.1 | FGFGBCHD_01378 | -
Pyridoxal 5-phosphate phosphatase | H2O + Pyridoxal 5'-phosphate => Phosphate + Pyridoxal | cytosol | 3.1.3.74 | FGFGBCHD_00911 or FGFGBCHD_01829 or FGFGBCHD_02135 | -
Ribosylnicotinamide kinase | ATP + N Ribosylnicotinamide => ADP + H+ + NMN | cytosol | 2.7.1.22 | FGFGBCHD_01743 | -
Aspartate 1-decarboxylase | L-Aspartate + H+ => Beta-Alanine + CO2 | cytosol | 4.1.1.11, 4.1.1.15 | - | -
L-aspartate oxidase | L-Aspartate + Fumarate => H+ + Iminoaspartate + Succinate | cytosol | 1.5.99 | - | -
Quinolinate synthase | Dihydroxyacetone phosphate + Iminoaspartate => 2 H2O + Phosphate + Quinolinate | cytosol | 2.5.1.72 | - | -
Nicotinate-nucleotide diphosphorylase (carboxylating) | 2 H+ + 5-Phospho-alpha-D-ribose 1-diphosphate + Quinolinate => CO2 + Nicotinate D-ribonucleotide + Diphosphate | cytosol | 2.4.2.19 | - | -
Pyridoxine 5-phosphate phosphatase | H2O + Pyridoxine 5'-phosphate => Phosphate + Pyridoxine | cytosol | 3.1.3.74 | FGFGBCHD_01829 | -
Pyridoxine kinase | ATP + Pyridoxine => ADP + H+ + Pyridoxine 5'-phosphate | cytosol | 2.7.1.35 | - | -

Subsystem: Cofactor and Prosthetic Group Biosynthesis